2,4,6-trichlorophenol degradation in Isoalcanivorax pacificus
Subsystem of Alcanivorax-pacificus (paromita98/RECONSTRUCTION-OF-GENOME-SCALE-METABOLIC-MODEL), a genome-scale metabolic model of Isoalcanivorax pacificus. It holds 3 reactions.

- H+ + NADH + Maleylacetate → NAD + 3-Oxoadipate in the cytosol. 3-oxoadipate:NAD+ oxidoreductase (EC 1.3.1.32), no gene assigned.
- H+ + NADPH + Maleylacetate → NADP + 3-Oxoadipate in the cytosol. 3-oxoadipate:NADP+ oxidoreductase (EC 1.3.1.32), no gene assigned.
- H+ + NADH + 5-Methylmaleylacetate → NAD + 2-Methyl-3-oxoadipate in the cytosol. maleylacetate reductase (EC 1.3.1.32), no gene assigned.